AGORA2 Escherichia coli EC1846: Nucleotide salvage pathway
Organism: Escherichia coli EC1846
4 reactions and 6 genes.

- Adenine + 5-Phospho-alpha-D-ribose 1-diphosphate → AMP + Diphosphate in the cytosol. Adenine Phosphoribosyltransferase (EC 2.4.2.7, 2.4.2.8), encoded by ECEC1846_RS22740 or WP_001301904.1.
- Guanine + 5-Phospho-alpha-D-ribose 1-diphosphate → GMP + Diphosphate in the cytosol. Guanine Phosphoribosyltransferase (EC 2.4.2.22, 2.4.2.7, 2.4.2.8), encoded by ECEC1846_RS24585 or ECEC1846_RS23885.
- Hypoxanthine + 5-Phospho-alpha-D-ribose 1-diphosphate → IMP + Diphosphate in the cytosol. Hypoxanthine Phosphoribosyltransferase (Hypoxanthine) (EC 2.4.2.8), encoded by ECEC1846_RS24585.
- 5-Phospho-alpha-D-ribose 1-diphosphate + uracil → Diphosphate + UMP in the cytosol. uracil phosphoribosyltransferase (EC 2.4.2.9), encoded by (WP_001295473.1 or ECEC1846_RS09620) and unknown gene.

Genes: ECEC1846_RS22740, WP_001301904.1, ECEC1846_RS24585, ECEC1846_RS23885, WP_001295473.1, ECEC1846_RS09620